modelPP_EST (edkerk/pcSecYeastSpecies): Reactions with no subsystem (part 49 of 129)
Organism: Komagataella phaffii GS115
18090 reactions and 849 genes.

reaction | equation | compartment | EC | gene rule | PMID
r_PAS_chr4_0138_subunit_degradation | 546 H2O + 546 ATP + PAS_chr4_0138_subunit → 546 H+ + 546 Phosphate + 17 L-Glutamine + 17 L-Glutamate + 546 ADP + 5 L-Methionine + 36 L-Serine + 28 L-Alanine + 27 L-Aspartate + 29 Glycine + 21 L-Asparagine + 19 L-Arginine + 2 L-Tryptophan + 19 L-Phenylalanine + 22 L-Lysine + 17 L-Tyrosine + 24 L-Threonine + 7 L-Cysteine + 42 L-Leucine + 13 L-Histidine + 31 L-Valine + 22 L-Proline + 23 L-Isoleucine | cytoplasm | - | - | -
r_PAS_chr4_0142_subunit_degradation | 202 H2O + 202 ATP + PAS_chr4_0142_subunit → 202 H+ + 202 Phosphate + 6 L-Glutamine + 5 L-Glutamate + 202 ADP + 3 L-Methionine + 13 L-Serine + 11 L-Alanine + 13 L-Aspartate + 8 Glycine + 9 L-Asparagine + 7 L-Arginine + 2 L-Tryptophan + 11 L-Phenylalanine + 12 L-Lysine + 10 L-Tyrosine + 4 L-Threonine + 15 L-Leucine + 3 L-Histidine + 5 L-Valine + 12 L-Proline + 8 L-Isoleucine | cytoplasm | - | - | -
r_PAS_chr4_0149_SP_degradation | 27 H2O + 27 ATP + PAS_chr4_0149_sp → 27 H+ + 27 Phosphate + 27 ADP + L-Methionine + L-Serine + 3 L-Alanine + L-Aspartate + 2 L-Asparagine + L-Phenylalanine + L-Tyrosine + L-Threonine + L-Leucine + 6 L-Valine + 3 L-Isoleucine | cytoplasm | - | - | -
r_PAS_chr4_0152_subunit_degradation | 861 H2O + 861 ATP + PAS_chr4_0152_subunit → 861 H+ + 861 Phosphate + 14 L-Glutamine + 41 L-Glutamate + 861 ADP + 17 L-Methionine + 42 L-Serine + 42 L-Alanine + 42 L-Aspartate + 60 Glycine + 32 L-Asparagine + 32 L-Arginine + 9 L-Tryptophan + 28 L-Phenylalanine + 39 L-Lysine + 31 L-Tyrosine + 41 L-Threonine + 11 L-Cysteine + 48 L-Leucine + 23 L-Histidine + 36 L-Valine + 43 L-Proline + 33 L-Isoleucine | cytoplasm | - | - | -
r_PAS_chr4_0153_SP_degradation | 26 H2O + 26 ATP + PAS_chr4_0153_sp → 26 H+ + 26 Phosphate + L-Glutamate + 26 ADP + L-Methionine + L-Serine + 4 L-Alanine + Glycine + L-Threonine + 5 L-Leucine + 2 L-Valine + L-Proline + 3 L-Isoleucine | cytoplasm | - | - | -
r_PAS_chr4_0178_subunit_degradation | 803 H2O + 803 ATP + PAS_chr4_0178_subunit → 803 H+ + 803 Phosphate + 28 L-Glutamine + 42 L-Glutamate + 803 ADP + 12 L-Methionine + 44 L-Serine + 33 L-Alanine + 40 L-Aspartate + 34 Glycine + 29 L-Asparagine + 30 L-Arginine + 9 L-Tryptophan + 21 L-Phenylalanine + 61 L-Lysine + 21 L-Tyrosine + 34 L-Threonine + 14 L-Cysteine + 49 L-Leucine + 18 L-Histidine + 38 L-Valine + 34 L-Proline + 28 L-Isoleucine | cytoplasm | - | - | -
r_PAS_chr4_0198_SP_degradation | 27 H2O + 27 ATP + PAS_chr4_0198_sp → 27 H+ + 27 Phosphate + L-Glutamate + 27 ADP + L-Methionine + 2 L-Serine + 2 L-Alanine + L-Asparagine + L-Tryptophan + 4 L-Phenylalanine + L-Lysine + 2 L-Tyrosine + 4 L-Leucine + L-Valine + L-Isoleucine | cytoplasm | - | - | -
r_PAS_chr4_0210_subunit_degradation | 395 H2O + 395 ATP + PAS_chr4_0210_subunit → 395 H+ + 395 Phosphate + 8 L-Glutamine + 8 L-Glutamate + 395 ADP + 12 L-Methionine + 18 L-Serine + 36 L-Alanine + 15 L-Aspartate + 34 Glycine + 12 L-Asparagine + 15 L-Arginine + 5 L-Tryptophan + 23 L-Phenylalanine + 25 L-Lysine + 12 L-Tyrosine + 14 L-Threonine + 2 L-Cysteine + 27 L-Leucine + 19 L-Valine + 6 L-Proline + 14 L-Isoleucine | cytoplasm | - | - | -
r_PAS_chr4_0213_subunit_degradation | 327 H2O + 327 ATP + PAS_chr4_0213_subunit → 327 H+ + 327 Phosphate + 8 L-Glutamine + 16 L-Glutamate + 327 ADP + 6 L-Methionine + 24 L-Serine + 20 L-Alanine + 12 L-Aspartate + 23 Glycine + 9 L-Asparagine + 9 L-Arginine + L-Tryptophan + 9 L-Phenylalanine + 19 L-Lysine + 9 L-Tyrosine + 13 L-Threonine + 3 L-Cysteine + 25 L-Leucine + 4 L-Histidine + 24 L-Valine + 6 L-Proline + 13 L-Isoleucine | cytoplasm | - | - | -
r_PAS_chr4_0219_subunit_degradation | 283 H2O + 283 ATP + PAS_chr4_0219_subunit → 283 H+ + 283 Phosphate + 11 L-Glutamine + 19 L-Glutamate + 283 ADP + 3 L-Methionine + 19 L-Serine + 18 L-Alanine + 14 L-Aspartate + 11 Glycine + 13 L-Asparagine + 9 L-Arginine + 2 L-Tryptophan + 9 L-Phenylalanine + 15 L-Lysine + 5 L-Tyrosine + 17 L-Threonine + 4 L-Cysteine + 15 L-Leucine + 3 L-Histidine + 16 L-Valine + 4 L-Proline + 12 L-Isoleucine | cytoplasm | - | - | -
r_PAS_chr4_0228_subunit_degradation | 868 H2O + 868 ATP + PAS_chr4_0228_subunit → 868 H+ + 868 Phosphate + 33 L-Glutamine + 41 L-Glutamate + 868 ADP + 25 L-Methionine + 38 L-Serine + 67 L-Alanine + 33 L-Aspartate + 49 Glycine + 24 L-Asparagine + 29 L-Arginine + 8 L-Tryptophan + 26 L-Phenylalanine + 40 L-Lysine + 12 L-Tyrosine + 42 L-Threonine + 2 L-Cysteine + 47 L-Leucine + 16 L-Histidine + 57 L-Valine + 41 L-Proline + 39 L-Isoleucine | cytoplasm | - | - | -
r_PAS_chr4_0229_subunit_degradation | 781 H2O + 781 ATP + PAS_chr4_0229_subunit → 781 H+ + 781 Phosphate + 19 L-Glutamine + 45 L-Glutamate + 781 ADP + 8 L-Methionine + 56 L-Serine + 32 L-Alanine + 48 L-Aspartate + 32 Glycine + 33 L-Asparagine + 33 L-Arginine + 5 L-Tryptophan + 21 L-Phenylalanine + 48 L-Lysine + 24 L-Tyrosine + 29 L-Threonine + 5 L-Cysteine + 51 L-Leucine + 11 L-Histidine + 30 L-Valine + 24 L-Proline + 48 L-Isoleucine | cytoplasm | - | - | -
r_PAS_chr4_0239_subunit_degradation | 1505 H2O + 1505 ATP + PAS_chr4_0239_subunit → 1505 H+ + 1505 Phosphate + 47 L-Glutamine + 70 L-Glutamate + 1505 ADP + 40 L-Methionine + 79 L-Serine + 61 L-Alanine + 70 L-Aspartate + 83 Glycine + 51 L-Asparagine + 60 L-Arginine + 4 L-Tryptophan + 40 L-Phenylalanine + 85 L-Lysine + 45 L-Tyrosine + 54 L-Threonine + 19 L-Cysteine + 110 L-Leucine + 26 L-Histidine + 77 L-Valine + 51 L-Proline + 87 L-Isoleucine | cytoplasm | - | - | -
r_PAS_chr4_0245_subunit_degradation | 280 H2O + 280 ATP + PAS_chr4_0245_subunit → 280 H+ + 280 Phosphate + 10 L-Glutamine + 14 L-Glutamate + 280 ADP + 5 L-Methionine + 20 L-Serine + 17 L-Alanine + 4 L-Aspartate + 26 Glycine + 9 L-Asparagine + 10 L-Arginine + 3 L-Tryptophan + 16 L-Phenylalanine + 12 L-Lysine + 5 L-Tyrosine + 13 L-Threonine + 21 L-Leucine + 3 L-Histidine + 11 L-Valine + 8 L-Proline + 10 L-Isoleucine | cytoplasm | - | - | -
r_PAS_chr4_0248_subunit_degradation | 526 H2O + 526 ATP + PAS_chr4_0248_subunit → 526 H+ + 526 Phosphate + 13 L-Glutamine + 26 L-Glutamate + 526 ADP + 10 L-Methionine + 23 L-Serine + 37 L-Alanine + 23 L-Aspartate + 32 Glycine + 15 L-Asparagine + 14 L-Arginine + 6 L-Tryptophan + 18 L-Phenylalanine + 30 L-Lysine + 17 L-Tyrosine + 24 L-Threonine + 4 L-Cysteine + 36 L-Leucine + 6 L-Histidine + 28 L-Valine + 24 L-Proline + 20 L-Isoleucine | cytoplasm | - | - | -
r_PAS_chr4_0254_SP_degradation | 27 H2O + 27 ATP + PAS_chr4_0254_sp → 27 H+ + 27 Phosphate + 4 L-Glutamine + 27 ADP + L-Methionine + 3 L-Serine + 3 L-Asparagine + 3 L-Threonine + 6 L-Leucine + L-Histidine | cytoplasm | - | - | -
r_PAS_chr4_0264_SP_degradation | 27 H2O + 27 ATP + PAS_chr4_0264_sp → 27 H+ + 27 Phosphate + 27 ADP + L-Methionine + 4 L-Serine + L-Alanine + 3 L-Aspartate + 2 L-Phenylalanine + L-Tyrosine + L-Threonine + 3 L-Leucine + L-Histidine + 2 L-Valine + L-Proline + L-Isoleucine | cytoplasm | - | - | -
r_PAS_chr4_0269_subunit_degradation | 1215 H2O + 1215 ATP + PAS_chr4_0269_subunit → 1215 H+ + 1215 Phosphate + 50 L-Glutamine + 100 L-Glutamate + 1215 ADP + 15 L-Methionine + 80 L-Serine + 37 L-Alanine + 83 L-Aspartate + 41 Glycine + 47 L-Asparagine + 47 L-Arginine + 6 L-Tryptophan + 38 L-Phenylalanine + 86 L-Lysine + 14 L-Tyrosine + 49 L-Threonine + 8 L-Cysteine + 101 L-Leucine + 12 L-Histidine + 52 L-Valine + 21 L-Proline + 49 L-Isoleucine | cytoplasm | - | - | -
r_PAS_chr4_0272_subunit_degradation | 746 H2O + 746 ATP + PAS_chr4_0272_subunit → 746 H+ + 746 Phosphate + 14 L-Glutamine + 40 L-Glutamate + 746 ADP + 11 L-Methionine + 37 L-Serine + 52 L-Alanine + 38 L-Aspartate + 46 Glycine + 26 L-Asparagine + 33 L-Arginine + 5 L-Tryptophan + 24 L-Phenylalanine + 35 L-Lysine + 13 L-Tyrosine + 29 L-Threonine + 5 L-Cysteine + 56 L-Leucine + 10 L-Histidine + 37 L-Valine + 26 L-Proline + 38 L-Isoleucine | cytoplasm | - | - | -
r_PAS_chr4_0283_SP_degradation | 27 H2O + 27 ATP + PAS_chr4_0283_sp → 27 H+ + 27 Phosphate + 2 L-Glutamate + 27 ADP + L-Methionine + 2 L-Serine + 2 L-Aspartate + 3 L-Arginine + 2 L-Phenylalanine + L-Lysine + 2 L-Tyrosine + L-Threonine + L-Leucine + 2 L-Valine + L-Proline + L-Isoleucine | cytoplasm | - | - | -
r_PAS_chr4_0302_subunit_degradation | 1898 H2O + 1898 ATP + PAS_chr4_0302_subunit → 1898 H+ + 1898 Phosphate + 51 L-Glutamine + 88 L-Glutamate + 1898 ADP + 34 L-Methionine + 99 L-Serine + 96 L-Alanine + 92 L-Aspartate + 102 Glycine + 75 L-Asparagine + 77 L-Arginine + 8 L-Tryptophan + 55 L-Phenylalanine + 112 L-Lysine + 36 L-Tyrosine + 73 L-Threonine + 23 L-Cysteine + 147 L-Leucine + 28 L-Histidine + 107 L-Valine + 65 L-Proline + 93 L-Isoleucine | cytoplasm | - | - | -
r_PAS_chr4_0311_subunit_degradation | 486 H2O + 486 ATP + PAS_chr4_0311_subunit → 486 H+ + 486 Phosphate + 21 L-Glutamine + 21 L-Glutamate + 486 ADP + 8 L-Methionine + 22 L-Serine + 23 L-Alanine + 18 L-Aspartate + 32 Glycine + 20 L-Asparagine + 9 L-Arginine + 5 L-Tryptophan + 11 L-Phenylalanine + 31 L-Lysine + 14 L-Tyrosine + 28 L-Threonine + 3 L-Cysteine + 40 L-Leucine + 5 L-Histidine + 26 L-Valine + 15 L-Proline + 23 L-Isoleucine | cytoplasm | - | - | -
r_PAS_chr4_0323_subunit_degradation | 591 H2O + 591 ATP + PAS_chr4_0323_subunit → 591 H+ + 591 Phosphate + 11 L-Glutamine + 36 L-Glutamate + 591 ADP + 13 L-Methionine + 41 L-Serine + 20 L-Alanine + 33 L-Aspartate + 16 Glycine + 20 L-Asparagine + 29 L-Arginine + 11 L-Tryptophan + 23 L-Phenylalanine + 43 L-Lysine + 11 L-Tyrosine + 22 L-Threonine + 7 L-Cysteine + 32 L-Leucine + 11 L-Histidine + 26 L-Valine + 25 L-Proline + 26 L-Isoleucine | cytoplasm | - | - | -
r_PAS_chr4_0337_subunit_degradation | 747 H2O + 747 ATP + PAS_chr4_0337_subunit → 747 H+ + 747 Phosphate + 16 L-Glutamine + 26 L-Glutamate + 747 ADP + 14 L-Methionine + 35 L-Serine + 46 L-Alanine + 25 L-Aspartate + 58 Glycine + 23 L-Asparagine + 16 L-Arginine + 10 L-Tryptophan + 34 L-Phenylalanine + 31 L-Lysine + 21 L-Tyrosine + 38 L-Threonine + 14 L-Cysteine + 52 L-Leucine + 17 L-Histidine + 30 L-Valine + 16 L-Proline + 54 L-Isoleucine | cytoplasm | - | - | -
r_PAS_chr4_0342_SP_degradation | 27 H2O + 27 ATP + PAS_chr4_0342_sp → 27 H+ + 27 Phosphate + 27 ADP + L-Methionine + L-Serine + L-Alanine + L-Asparagine + L-Arginine + 2 L-Phenylalanine + 2 L-Threonine + L-Cysteine + 5 L-Leucine + L-Histidine + 5 L-Valine | cytoplasm | - | - | -
r_PAS_chr4_0347_SP_degradation | 27 H2O + 27 ATP + PAS_chr4_0347_sp → 27 H+ + 27 Phosphate + L-Glutamine + L-Glutamate + 27 ADP + L-Methionine + 3 L-Serine + 3 L-Alanine + L-Aspartate + 2 Glycine + L-Phenylalanine + L-Lysine + L-Tyrosine + 3 L-Threonine + 3 L-Leucine | cytoplasm | - | - | -
r_PAS_chr4_0368_SP_degradation | 27 H2O + 27 ATP + PAS_chr4_0368_sp → 27 H+ + 27 Phosphate + 2 L-Glutamate + 27 ADP + L-Methionine + 2 L-Serine + 2 L-Alanine + 2 L-Phenylalanine + L-Lysine + L-Tyrosine + 3 L-Threonine + 4 L-Leucine + 3 L-Valine | cytoplasm | - | - | -
r_PAS_chr4_0398_SP_degradation | 27 H2O + 27 ATP + PAS_chr4_0398_sp → 27 H+ + 27 Phosphate + L-Glutamate + 27 ADP + 2 L-Methionine + 2 L-Serine + L-Alanine + 4 Glycine + L-Asparagine + L-Tyrosine + 3 L-Threonine + L-Cysteine + L-Leucine + L-Valine + 3 L-Isoleucine | cytoplasm | - | - | -
r_PAS_chr4_0416_subunit_degradation | 536 H2O + 536 ATP + PAS_chr4_0416_subunit → 536 H+ + 536 Phosphate + 15 L-Glutamine + 23 L-Glutamate + 536 ADP + 8 L-Methionine + 39 L-Serine + 36 L-Alanine + 22 L-Aspartate + 24 Glycine + 12 L-Asparagine + 17 L-Arginine + 3 L-Tryptophan + 19 L-Phenylalanine + 29 L-Lysine + 13 L-Tyrosine + 23 L-Threonine + L-Cysteine + 35 L-Leucine + 9 L-Histidine + 35 L-Valine + 21 L-Proline + 30 L-Isoleucine | cytoplasm | - | - | -
r_PAS_chr4_0419_subunit_degradation | 1063 H2O + 1063 ATP + PAS_chr4_0419_subunit → 1063 H+ + 1063 Phosphate + 18 L-Glutamine + 79 L-Glutamate + 1063 ADP + 22 L-Methionine + 61 L-Serine + 57 L-Alanine + 57 L-Aspartate + 51 Glycine + 28 L-Asparagine + 47 L-Arginine + 5 L-Tryptophan + 23 L-Phenylalanine + 71 L-Lysine + 10 L-Tyrosine + 48 L-Threonine + 7 L-Cysteine + 78 L-Leucine + 9 L-Histidine + 41 L-Valine + 43 L-Proline + 64 L-Isoleucine | cytoplasm | - | - | -
r_PAS_chr4_0439_SP_degradation | 27 H2O + 27 ATP + PAS_chr4_0439_sp → 27 H+ + 27 Phosphate + L-Glutamine + L-Glutamate + 27 ADP + L-Methionine + L-Serine + 3 L-Alanine + 4 Glycine + L-Asparagine + L-Lysine + L-Tyrosine + 3 L-Leucine + 4 L-Valine | cytoplasm | - | - | -
r_PAS_chr4_0449_subunit_degradation | 659 H2O + 659 ATP + PAS_chr4_0449_subunit → 659 H+ + 659 Phosphate + 25 L-Glutamine + 16 L-Glutamate + 659 ADP + 13 L-Methionine + 45 L-Serine + 35 L-Alanine + 10 L-Aspartate + 32 Glycine + 18 L-Asparagine + 24 L-Arginine + 7 L-Tryptophan + 30 L-Phenylalanine + 36 L-Lysine + 15 L-Tyrosine + 34 L-Threonine + 6 L-Cysteine + 65 L-Leucine + 11 L-Histidine + 30 L-Valine + 23 L-Proline + 33 L-Isoleucine | cytoplasm | - | - | -
r_PAS_chr4_0450_SP_degradation | 27 H2O + 27 ATP + PAS_chr4_0450_sp → 27 H+ + 27 Phosphate + 27 ADP + L-Methionine + 2 L-Serine + L-Alanine + L-Asparagine + 2 L-Arginine + L-Tryptophan + L-Phenylalanine + L-Threonine + L-Cysteine + 5 L-Leucine + 2 L-Valine + 3 L-Isoleucine | cytoplasm | - | - | -
r_PAS_chr4_0451_SP_degradation | 27 H2O + 27 ATP + PAS_chr4_0451_sp → 27 H+ + 27 Phosphate + 2 L-Glutamine + 27 ADP + 2 L-Methionine + L-Serine + L-Alanine + L-Aspartate + Glycine + 2 L-Arginine + L-Tryptophan + 2 L-Phenylalanine + L-Lysine + L-Tyrosine + 3 L-Leucine + 2 L-Valine + L-Isoleucine | cytoplasm | - | - | -
r_PAS_chr4_0465_SP_degradation | 27 H2O + 27 ATP + PAS_chr4_0465_sp → 27 H+ + 27 Phosphate + L-Glutamine + L-Glutamate + 27 ADP + L-Methionine + 2 L-Serine + 3 L-Alanine + Glycine + 2 L-Asparagine + 3 L-Lysine + L-Tyrosine + 3 L-Threonine + L-Valine + 2 L-Isoleucine | cytoplasm | - | - | -
r_PAS_chr4_0471_SP_degradation | 27 H2O + 27 ATP + PAS_chr4_0471_sp → 27 H+ + 27 Phosphate + 3 L-Glutamine + 27 ADP + 2 L-Methionine + 2 L-Serine + L-Alanine + L-Aspartate + L-Arginine + L-Lysine + L-Tyrosine + L-Threonine + 4 L-Leucine + 2 L-Histidine + L-Proline + L-Isoleucine | cytoplasm | - | - | -
r_PAS_chr4_0477_subunit_degradation | 313 H2O + 313 ATP + PAS_chr4_0477_subunit → 313 H+ + 313 Phosphate + 7 L-Glutamine + 15 L-Glutamate + 313 ADP + 9 L-Methionine + 17 L-Serine + 15 L-Alanine + 12 L-Aspartate + 16 Glycine + 14 L-Asparagine + 11 L-Arginine + 4 L-Tryptophan + 7 L-Phenylalanine + 21 L-Lysine + 7 L-Tyrosine + 9 L-Threonine + 2 L-Cysteine + 27 L-Leucine + 5 L-Histidine + 14 L-Valine + 9 L-Proline + 21 L-Isoleucine | cytoplasm | - | - | -
r_PAS_chr4_0488_SP_degradation | 27 H2O + 27 ATP + PAS_chr4_0488_sp → 27 H+ + 27 Phosphate + 27 ADP + L-Methionine + 2 L-Serine + L-Alanine + 2 L-Aspartate + 2 Glycine + L-Asparagine + L-Arginine + L-Lysine + 3 L-Tyrosine + L-Threonine + L-Cysteine + 2 L-Leucine + L-Valine + L-Proline + L-Isoleucine | cytoplasm | - | - | -
r_PAS_chr4_0508_SP_degradation | 27 H2O + 27 ATP + PAS_chr4_0508_sp → 27 H+ + 27 Phosphate + L-Glutamate + 27 ADP + L-Methionine + 7 L-Serine + L-Alanine + Glycine + 4 L-Asparagine + 2 L-Arginine + 2 L-Threonine + L-Leucine + L-Proline | cytoplasm | - | - | -
r_PAS_chr4_0511_subunit_degradation | 569 H2O + 569 ATP + PAS_chr4_0511_subunit → 569 H+ + 569 Phosphate + 15 L-Glutamine + 21 L-Glutamate + 569 ADP + 9 L-Methionine + 37 L-Serine + 48 L-Alanine + 22 L-Aspartate + 50 Glycine + 25 L-Asparagine + 17 L-Arginine + 4 L-Tryptophan + 21 L-Phenylalanine + 19 L-Lysine + 10 L-Tyrosine + 22 L-Threonine + 6 L-Cysteine + 35 L-Leucine + 9 L-Histidine + 23 L-Valine + 19 L-Proline + 27 L-Isoleucine | cytoplasm | - | - | -
r_PAS_chr4_0535_subunit_degradation | 158 H2O + 158 ATP + PAS_chr4_0535_subunit → 158 H+ + 158 Phosphate + 12 L-Glutamine + 6 L-Glutamate + 158 ADP + 6 L-Methionine + 5 L-Serine + 5 L-Alanine + 5 L-Aspartate + 3 Glycine + 8 L-Asparagine + 10 L-Arginine + L-Tryptophan + 9 L-Phenylalanine + 10 L-Lysine + 6 L-Tyrosine + 7 L-Threonine + L-Cysteine + 10 L-Leucine + 3 L-Histidine + 9 L-Valine + 3 L-Proline + 4 L-Isoleucine | cytoplasm | - | - | -
r_PAS_chr4_0544_SP_degradation | 27 H2O + 27 ATP + PAS_chr4_0544_sp → 27 H+ + 27 Phosphate + 27 ADP + L-Methionine + L-Alanine + L-Aspartate + Glycine + L-Asparagine + 2 L-Phenylalanine + L-Lysine + 9 L-Leucine + L-Histidine + 3 L-Isoleucine | cytoplasm | - | - | -
r_PAS_chr4_0579_SP_degradation | 23 H2O + 23 ATP + PAS_chr4_0579_sp → 23 H+ + 23 Phosphate + 23 ADP + 2 L-Methionine + 3 L-Serine + L-Alanine + L-Aspartate + Glycine + L-Lysine + 2 L-Threonine + L-Cysteine + 4 L-Leucine + 2 L-Isoleucine | cytoplasm | - | - | -
r_PAS_chr4_0580_subunit_degradation | 474 H2O + 474 ATP + PAS_chr4_0580_subunit → 474 H+ + 474 Phosphate + 8 L-Glutamine + 19 L-Glutamate + 474 ADP + 9 L-Methionine + 25 L-Serine + 29 L-Alanine + 24 L-Aspartate + 30 Glycine + 15 L-Asparagine + 14 L-Arginine + 2 L-Tryptophan + 13 L-Phenylalanine + 29 L-Lysine + 7 L-Tyrosine + 24 L-Threonine + L-Cysteine + 33 L-Leucine + 9 L-Histidine + 32 L-Valine + 15 L-Proline + 28 L-Isoleucine | cytoplasm | - | - | -
r_PAS_chr4_0587_subunit_degradation | 646 H2O + 646 ATP + PAS_chr4_0587_subunit → 646 H+ + 646 Phosphate + 21 L-Glutamine + 32 L-Glutamate + 646 ADP + 11 L-Methionine + 39 L-Serine + 51 L-Alanine + 23 L-Aspartate + 35 Glycine + 17 L-Asparagine + 25 L-Arginine + 3 L-Tryptophan + 19 L-Phenylalanine + 36 L-Lysine + 19 L-Tyrosine + 26 L-Threonine + 2 L-Cysteine + 44 L-Leucine + 10 L-Histidine + 33 L-Valine + 24 L-Proline + 28 L-Isoleucine | cytoplasm | - | - | -
r_PAS_chr4_0592_subunit_degradation | 427 H2O + 427 ATP + PAS_chr4_0592_subunit → 427 H+ + 427 Phosphate + 10 L-Glutamine + 12 L-Glutamate + 427 ADP + 12 L-Methionine + 31 L-Serine + 38 L-Alanine + 10 L-Aspartate + 20 Glycine + 16 L-Asparagine + 13 L-Arginine + 3 L-Tryptophan + 14 L-Phenylalanine + 13 L-Lysine + 13 L-Tyrosine + 25 L-Threonine + 3 L-Cysteine + 26 L-Leucine + 8 L-Histidine + 22 L-Valine + 19 L-Proline + 22 L-Isoleucine | cytoplasm | - | - | -
r_PAS_chr4_0610_SP_degradation | 24 H2O + 24 ATP + PAS_chr4_0610_sp → 24 H+ + 24 Phosphate + L-Glutamine + 24 ADP + L-Methionine + 2 L-Serine + 2 L-Alanine + L-Tryptophan + L-Phenylalanine + L-Lysine + L-Threonine + 5 L-Leucine + L-Histidine + 3 L-Isoleucine | cytoplasm | - | - | -
r_PAS_chr4_0621_SP_degradation | 23 H2O + 23 ATP + PAS_chr4_0621_sp → 23 H+ + 23 Phosphate + 23 ADP + L-Methionine + 2 L-Serine + 3 L-Alanine + L-Asparagine + L-Arginine + 2 L-Threonine + 6 L-Leucine + 2 L-Valine | cytoplasm | - | - | -
r_PAS_chr4_0645_subunit_degradation | 560 H2O + 560 ATP + PAS_chr4_0645_subunit → 560 H+ + 560 Phosphate + 15 L-Glutamine + 35 L-Glutamate + 560 ADP + 8 L-Methionine + 25 L-Serine + 33 L-Alanine + 17 L-Aspartate + 36 Glycine + 16 L-Asparagine + 15 L-Arginine + 3 L-Tryptophan + 16 L-Phenylalanine + 39 L-Lysine + 14 L-Tyrosine + 25 L-Threonine + 7 L-Cysteine + 41 L-Leucine + 9 L-Histidine + 30 L-Valine + 17 L-Proline + 31 L-Isoleucine | cytoplasm | - | - | -
r_PAS_chr4_0662_SP_degradation | 27 H2O + 27 ATP + PAS_chr4_0662_sp → 27 H+ + 27 Phosphate + L-Glutamine + 2 L-Glutamate + 27 ADP + L-Methionine + 3 L-Serine + 4 L-Aspartate + 3 L-Asparagine + L-Arginine + 2 L-Phenylalanine + L-Lysine + L-Leucine + 2 L-Isoleucine | cytoplasm | - | - | -
r_PAS_chr4_0674_subunit_degradation | 158 H2O + 158 ATP + PAS_chr4_0674_subunit → 158 H+ + 158 Phosphate + 4 L-Glutamine + 11 L-Glutamate + 158 ADP + 3 L-Methionine + 5 L-Serine + 6 L-Alanine + 12 L-Aspartate + 7 Glycine + 4 L-Asparagine + 9 L-Arginine + 6 L-Phenylalanine + 8 L-Lysine + 2 L-Tyrosine + 8 L-Threonine + 9 L-Leucine + 2 L-Histidine + 10 L-Valine + 6 L-Proline + 11 L-Isoleucine | cytoplasm | - | - | -
r_PAS_chr4_0688_subunit_degradation | 418 H2O + 418 ATP + PAS_chr4_0688_subunit → 418 H+ + 418 Phosphate + 15 L-Glutamine + 19 L-Glutamate + 418 ADP + 11 L-Methionine + 15 L-Serine + 28 L-Alanine + 9 L-Aspartate + 28 Glycine + 10 L-Asparagine + 19 L-Arginine + L-Tryptophan + 8 L-Phenylalanine + 22 L-Lysine + 11 L-Tyrosine + 24 L-Threonine + 3 L-Cysteine + 34 L-Leucine + 4 L-Histidine + 26 L-Valine + 16 L-Proline + 20 L-Isoleucine | cytoplasm | - | - | -
r_PAS_chr4_0691_subunit_degradation | 709 H2O + 709 ATP + PAS_chr4_0691_subunit → 709 H+ + 709 Phosphate + 26 L-Glutamine + 31 L-Glutamate + 709 ADP + 13 L-Methionine + 54 L-Serine + 17 L-Alanine + 38 L-Aspartate + 28 Glycine + 32 L-Asparagine + 19 L-Arginine + 7 L-Tryptophan + 33 L-Phenylalanine + 40 L-Lysine + 21 L-Tyrosine + 30 L-Threonine + 4 L-Cysteine + 46 L-Leucine + 17 L-Histidine + 24 L-Valine + 30 L-Proline + 37 L-Isoleucine | cytoplasm | - | - | -
r_PAS_chr4_0692_SP_degradation | 27 H2O + 27 ATP + PAS_chr4_0692_sp → 27 H+ + 27 Phosphate + 27 ADP + 2 L-Methionine + 4 L-Serine + 2 L-Alanine + 2 Glycine + L-Tryptophan + L-Phenylalanine + 4 L-Leucine + 2 L-Valine + 3 L-Isoleucine | cytoplasm | - | - | -
r_PAS_chr4_0697_subunit_degradation | 412 H2O + 412 ATP + PAS_chr4_0697_subunit → 412 H+ + 412 Phosphate + 14 L-Glutamine + 26 L-Glutamate + 412 ADP + 6 L-Methionine + 24 L-Serine + 16 L-Alanine + 20 L-Aspartate + 18 Glycine + 20 L-Asparagine + 7 L-Arginine + 4 L-Tryptophan + 12 L-Phenylalanine + 26 L-Lysine + 12 L-Tyrosine + 16 L-Threonine + 3 L-Cysteine + 32 L-Leucine + 9 L-Histidine + 17 L-Valine + 8 L-Proline + 28 L-Isoleucine | cytoplasm | - | - | -
r_PAS_chr4_0705_subunit_degradation | 639 H2O + 639 ATP + PAS_chr4_0705_subunit → 639 H+ + 639 Phosphate + 20 L-Glutamine + 30 L-Glutamate + 639 ADP + 11 L-Methionine + 36 L-Serine + 21 L-Alanine + 35 L-Aspartate + 22 Glycine + 31 L-Asparagine + 24 L-Arginine + 2 L-Tryptophan + 17 L-Phenylalanine + 39 L-Lysine + 20 L-Tyrosine + 28 L-Threonine + 7 L-Cysteine + 52 L-Leucine + 8 L-Histidine + 29 L-Valine + 23 L-Proline + 38 L-Isoleucine | cytoplasm | - | - | -
r_PAS_chr4_0712_SP_degradation | 27 H2O + 27 ATP + PAS_chr4_0712_sp → 27 H+ + 27 Phosphate + 2 L-Glutamate + 27 ADP + L-Methionine + L-Alanine + L-Aspartate + Glycine + L-Asparagine + L-Arginine + 2 L-Lysine + L-Threonine + 3 L-Leucine + L-Valine + 4 L-Proline + 2 L-Isoleucine | cytoplasm | - | - | -
r_PAS_chr4_0732_SP_degradation | 27 H2O + 27 ATP + PAS_chr4_0732_sp → 27 H+ + 27 Phosphate + 3 L-Glutamine + 2 L-Glutamate + 27 ADP + L-Methionine + L-Aspartate + L-Asparagine + L-Arginine + L-Threonine + 2 L-Cysteine + 2 L-Leucine + 2 L-Histidine + 4 L-Valine + L-Isoleucine | cytoplasm | - | - | -
r_PAS_chr4_0733_subunit_degradation | 828 H2O + 828 ATP + PAS_chr4_0733_subunit → 828 H+ + 828 Phosphate + 19 L-Glutamine + 40 L-Glutamate + 828 ADP + 19 L-Methionine + 39 L-Serine + 57 L-Alanine + 41 L-Aspartate + 60 Glycine + 20 L-Asparagine + 38 L-Arginine + 8 L-Tryptophan + 23 L-Phenylalanine + 29 L-Lysine + 19 L-Tyrosine + 43 L-Threonine + 14 L-Cysteine + 48 L-Leucine + 29 L-Histidine + 37 L-Valine + 21 L-Proline + 34 L-Isoleucine | cytoplasm | - | - | -
r_PAS_chr4_0735_subunit_degradation | 260 H2O + 260 ATP + PAS_chr4_0735_subunit → 260 H+ + 260 Phosphate + 3 L-Glutamine + 20 L-Glutamate + 260 ADP + 5 L-Methionine + 11 L-Serine + 7 L-Alanine + 14 L-Aspartate + 12 Glycine + 8 L-Asparagine + 3 L-Arginine + 7 L-Tryptophan + 12 L-Phenylalanine + 17 L-Lysine + 5 L-Tyrosine + 10 L-Threonine + 2 L-Cysteine + 15 L-Leucine + 2 L-Histidine + 15 L-Valine + 13 L-Proline + 20 L-Isoleucine | cytoplasm | - | - | -
r_PAS_chr4_0737_SP_degradation | 27 H2O + 27 ATP + PAS_chr4_0737_sp → 27 H+ + 27 Phosphate + 27 ADP + 2 L-Methionine + 3 L-Serine + L-Alanine + 2 L-Asparagine + L-Arginine + 3 L-Phenylalanine + 2 L-Lysine + L-Threonine + L-Leucine + L-Valine + 2 L-Proline + 2 L-Isoleucine | cytoplasm | - | - | -
r_PAS_chr4_0744_subunit_degradation | 253 H2O + 253 ATP + PAS_chr4_0744_subunit → 253 H+ + 253 Phosphate + 5 L-Glutamine + 7 L-Glutamate + 253 ADP + 11 L-Methionine + 13 L-Serine + 8 L-Alanine + 11 L-Aspartate + 12 Glycine + 10 L-Asparagine + 12 L-Arginine + 3 L-Tryptophan + 12 L-Phenylalanine + 17 L-Lysine + 4 L-Tyrosine + 13 L-Threonine + 16 L-Leucine + 4 L-Histidine + 15 L-Valine + 10 L-Proline + 13 L-Isoleucine | cytoplasm | - | - | -
r_PAS_chr4_0777_SP_degradation | 27 H2O + 27 ATP + PAS_chr4_0777_sp → 27 H+ + 27 Phosphate + 4 L-Glutamate + 27 ADP + 2 L-Methionine + 2 L-Serine + 2 L-Alanine + L-Aspartate + 3 L-Asparagine + 3 L-Arginine + L-Lysine + L-Threonine + L-Leucine + L-Valine | cytoplasm | - | - | -
r_PAS_chr4_0788_subunit_degradation | 331 H2O + 331 ATP + PAS_chr4_0788_subunit → 331 H+ + 331 Phosphate + 16 L-Glutamine + 14 L-Glutamate + 331 ADP + 3 L-Methionine + 19 L-Serine + 13 L-Alanine + 14 L-Aspartate + 13 Glycine + 25 L-Asparagine + 7 L-Arginine + 6 L-Tryptophan + 17 L-Phenylalanine + 13 L-Lysine + 10 L-Tyrosine + 16 L-Threonine + 4 L-Cysteine + 25 L-Leucine + 6 L-Histidine + 15 L-Valine + 7 L-Proline + 13 L-Isoleucine | cytoplasm | - | - | -
r_PAS_chr4_0795_subunit_degradation | 899 H2O + 899 ATP + PAS_chr4_0795_subunit → 899 H+ + 899 Phosphate + 16 L-Glutamine + 50 L-Glutamate + 899 ADP + 15 L-Methionine + 52 L-Serine + 58 L-Alanine + 36 L-Aspartate + 64 Glycine + 41 L-Asparagine + 25 L-Arginine + 10 L-Tryptophan + 20 L-Phenylalanine + 51 L-Lysine + 19 L-Tyrosine + 39 L-Threonine + 6 L-Cysteine + 55 L-Leucine + 9 L-Histidine + 50 L-Valine + 28 L-Proline + 49 L-Isoleucine | cytoplasm | - | - | -
r_PAS_chr4_0806_SP_degradation | 27 H2O + 27 ATP + PAS_chr4_0806_sp → 27 H+ + 27 Phosphate + 27 ADP + L-Methionine + 2 L-Serine + 4 L-Alanine + 2 L-Aspartate + L-Phenylalanine + L-Tyrosine + L-Threonine + 5 L-Leucine + L-Valine + 3 L-Isoleucine | cytoplasm | - | - | -
r_PAS_chr4_0819_subunit_degradation | 635 H2O + 635 ATP + PAS_chr4_0819_subunit → 635 H+ + 635 Phosphate + 16 L-Glutamine + 32 L-Glutamate + 635 ADP + 13 L-Methionine + 41 L-Serine + 39 L-Alanine + 24 L-Aspartate + 26 Glycine + 25 L-Asparagine + 31 L-Arginine + 3 L-Tryptophan + 16 L-Phenylalanine + 26 L-Lysine + 13 L-Tyrosine + 28 L-Threonine + 4 L-Cysteine + 52 L-Leucine + 7 L-Histidine + 34 L-Valine + 26 L-Proline + 34 L-Isoleucine | cytoplasm | - | - | -
r_PAS_chr4_0821_subunit_degradation | 861 H2O + 861 ATP + PAS_chr4_0821_subunit → 861 H+ + 861 Phosphate + 15 L-Glutamine + 40 L-Glutamate + 861 ADP + 17 L-Methionine + 45 L-Serine + 43 L-Alanine + 43 L-Aspartate + 59 Glycine + 31 L-Asparagine + 33 L-Arginine + 9 L-Tryptophan + 28 L-Phenylalanine + 38 L-Lysine + 30 L-Tyrosine + 37 L-Threonine + 11 L-Cysteine + 49 L-Leucine + 23 L-Histidine + 36 L-Valine + 44 L-Proline + 33 L-Isoleucine | cytoplasm | - | - | -
r_PAS_chr4_0830_SP_degradation | 27 H2O + 27 ATP + PAS_chr4_0830_sp → 27 H+ + 27 Phosphate + 27 ADP + L-Methionine + L-Serine + 4 L-Alanine + 5 Glycine + L-Asparagine + L-Lysine + 3 L-Leucine + 4 L-Valine + L-Isoleucine | cytoplasm | - | - | -
r_PAS_chr4_0836_SP_degradation | 27 H2O + 27 ATP + PAS_chr4_0836_sp → 27 H+ + 27 Phosphate + 2 L-Glutamine + 2 L-Glutamate + 27 ADP + L-Methionine + 5 L-Serine + 2 L-Alanine + L-Aspartate + Glycine + L-Arginine + L-Tyrosine + 2 L-Threonine + L-Leucine + L-Valine + L-Isoleucine | cytoplasm | - | - | -
r_PAS_chr4_0840_SP_degradation | 27 H2O + 27 ATP + PAS_chr4_0840_sp → 27 H+ + 27 Phosphate + L-Glutamine + 27 ADP + 2 L-Methionine + L-Phenylalanine + L-Lysine + 2 L-Tyrosine + L-Threonine + 6 L-Leucine + 3 L-Valine + L-Proline + 3 L-Isoleucine | cytoplasm | - | - | -
r_PAS_chr4_0866_subunit_degradation | 536 H2O + 536 ATP + PAS_chr4_0866_subunit → 536 H+ + 536 Phosphate + 12 L-Glutamine + 17 L-Glutamate + 536 ADP + 3 L-Methionine + 38 L-Serine + 36 L-Alanine + 20 L-Aspartate + 19 Glycine + 12 L-Asparagine + 27 L-Arginine + 10 L-Tryptophan + 20 L-Phenylalanine + 17 L-Lysine + 15 L-Tyrosine + 23 L-Threonine + 7 L-Cysteine + 45 L-Leucine + 11 L-Histidine + 34 L-Valine + 20 L-Proline + 28 L-Isoleucine | cytoplasm | - | - | -
r_PAS_chr4_0874_SP_degradation | 27 H2O + 27 ATP + PAS_chr4_0874_sp → 27 H+ + 27 Phosphate + 2 L-Glutamine + 27 ADP + L-Methionine + 3 L-Serine + 2 L-Asparagine + L-Arginine + 2 L-Phenylalanine + L-Tyrosine + L-Threonine + 3 L-Leucine + L-Valine + 4 L-Isoleucine | cytoplasm | - | - | -
r_PAS_chr4_0877_SP_degradation | 27 H2O + 27 ATP + PAS_chr4_0877_sp → 27 H+ + 27 Phosphate + 2 L-Glutamine + 2 L-Glutamate + 27 ADP + 2 L-Methionine + 2 L-Serine + 2 L-Aspartate + 2 L-Asparagine + 2 L-Arginine + L-Tyrosine + 2 L-Threonine + 2 L-Proline + 2 L-Isoleucine | cytoplasm | - | - | -
r_PAS_chr4_0892_subunit_degradation | 122 H2O + 122 ATP + PAS_chr4_0892_subunit → 122 H+ + 122 Phosphate + 6 L-Glutamine + 4 L-Glutamate + 122 ADP + 2 L-Methionine + 7 L-Serine + 9 L-Alanine + 8 L-Aspartate + 3 Glycine + 10 L-Asparagine + 4 L-Arginine + L-Tryptophan + 4 L-Phenylalanine + 8 L-Lysine + 3 L-Tyrosine + 3 L-Threonine + 12 L-Leucine + L-Histidine + 5 L-Valine + L-Proline + 4 L-Isoleucine | cytoplasm | - | - | -
r_PAS_chr4_0906_subunit_degradation | 222 H2O + 222 ATP + PAS_chr4_0906_subunit → 222 H+ + 222 Phosphate + 3 L-Glutamine + 8 L-Glutamate + 222 ADP + 5 L-Methionine + 12 L-Serine + 7 L-Alanine + 10 L-Aspartate + 16 Glycine + 9 L-Asparagine + 6 L-Arginine + L-Tryptophan + 10 L-Phenylalanine + 10 L-Lysine + 7 L-Tyrosine + 9 L-Threonine + L-Cysteine + 15 L-Leucine + L-Histidine + 19 L-Valine + 10 L-Proline + 13 L-Isoleucine | cytoplasm | - | - | -
r_PAS_chr4_0953_SP_degradation | 27 H2O + 27 ATP + PAS_chr4_0953_sp → 27 H+ + 27 Phosphate + L-Glutamine + 7 L-Glutamate + 27 ADP + L-Methionine + L-Serine + L-Alanine + L-Asparagine + 2 L-Phenylalanine + 2 L-Lysine + L-Threonine + L-Leucine + L-Histidine + 2 L-Valine | cytoplasm | - | - | -
r_PAS_chr4_0960_subunit_degradation | 310 H2O + 310 ATP + PAS_chr4_0960_subunit → 310 H+ + 310 Phosphate + 9 L-Glutamine + 20 L-Glutamate + 310 ADP + 5 L-Methionine + 17 L-Serine + 14 L-Alanine + 18 L-Aspartate + 10 Glycine + 15 L-Asparagine + 12 L-Arginine + 3 L-Tryptophan + 8 L-Phenylalanine + 22 L-Lysine + 5 L-Tyrosine + 8 L-Threonine + L-Cysteine + 29 L-Leucine + L-Histidine + 17 L-Valine + 6 L-Proline + 20 L-Isoleucine | cytoplasm | - | - | -
r_PAS_chr4_0994_SP_degradation | 27 H2O + 27 ATP + PAS_chr4_0994_sp → 27 H+ + 27 Phosphate + 27 ADP + L-Methionine + 3 L-Serine + L-Alanine + 5 Glycine + 2 L-Lysine + L-Tyrosine + L-Leucine + 5 L-Valine + 2 L-Isoleucine | cytoplasm | - | - | -
sec_SRC_complex_formation | PAS_chr2-1_0379_folding + PAS_chr2-1_0636_folding → sec_SRC_complex | endoplasmic reticulum membrane | - | - | -
sec_SEC61C_complex_formation | PAS_chr2-2_0210_folding + PAS_chr1-3_0202_folding + PAS_chr1-1_0023_folding → sec_SEC61C_complex | endoplasmic reticulum membrane | - | - | -
sec_SSH1C_complex_formation | PAS_chr2-2_0210_folding + PAS_chr1-1_0023_folding + PAS_chr1-4_0629_folding → sec_SSH1C_complex | endoplasmic reticulum membrane | - | - | -
sec_SPC_complex_formation | PAS_chr1-4_0187_folding + PAS_chr4_0874_folding + PAS_chr1-1_0491_folding + PAS_chr2-1_0589_folding → sec_SPC_complex | endoplasmic reticulum membrane | - | - | -
sec_Get1_Get2_complex_formation | PAS_chr4_0403_folding + PAS_chr3_0197_folding → sec_Get1_Get2_complex | endoplasmic reticulum membrane | - | - | -
sec_Bst1p_complex_formation | PAS_chr2-1_0699_folding → sec_Bst1p_complex | endoplasmic reticulum membrane | - | - | -
sec_Per1p_complex_formation | PAS_chr2-2_0114_folding → sec_Per1p_complex | endoplasmic reticulum membrane | - | - | -
sec_Gup1p_complex_formation | PAS_chr1-1_0069_folding → sec_Gup1p_complex | endoplasmic reticulum membrane | - | - | -
sec_Cwh43p_Las21p_Mcd4p_complex_formation | PAS_chr2-2_0076_folding + PAS_chr1-1_0123_folding + AT250_GQ_6805290_folding → sec_Cwh43p_Las21p_Mcd4p_complex | endoplasmic reticulum membrane | - | - | -
sec_Ted1p_complex_formation | PAS_chr3_0483_folding → sec_Ted1p_complex | endoplasmic reticulum membrane | - | - | -
sec_OSTC_complex_formation | PAS_chr1-4_0685_folding + PAS_chr2-1_0423_folding + PAS_chr1-3_0248_folding + PAS_chr2-2_0346_folding + PAS_chr3_0741_folding + PAS_chr3_1142_folding + PAS_chr4_0610_folding → sec_OSTC_complex | endoplasmic reticulum membrane | - | - | -
sec_Cwh41p_complex_formation | PAS_chr1-1_0215_folding → sec_Cwh41p_complex | endoplasmic reticulum membrane | - | - | -
sec_Mns1p_complex_formation | PAS_chr2-1_0753_folding → sec_Mns1p_complex | endoplasmic reticulum membrane | - | - | -
sec_Kar2p_complex_formation | PAS_chr2-1_0140_folding → sec_Kar2p_complex | endoplasmic reticulum membrane | - | - | -
sec_Mnn2pA_complex_formation | PAS_chr3_0370_folding → sec_Mnn2pA_complex | Golgi membrane | - | - | -
AT250_GQ_6800866_folding_er: AT250_GQ_6800866 folding into er | AT250_GQ_6800866_peptide → AT250_GQ_6800866_folding | endoplasmic reticulum | - | - | -
sec_Ypt1p_Uso1p_Bet3p_Bet5p_Trs20p_Trs23p_Trs31p_Trs33p_complex_formation | PAS_chr3_1167_folding [vacuole] + PAS_chr4_0088_folding [cytoplasm] + PAS_chr1-3_0080_folding [Golgi] + PAS_chr2-2_0224_folding [endoplasmic reticulum] + AT250_GQ_6800866_folding [endoplasmic reticulum] + PAS_chr2-2_0180_folding [endoplasmic reticulum] + PAS_chr1-3_0091_folding [endoplasmic reticulum] + PAS_chr3_1098_folding [cytoplasm] → sec_Ypt1p_Uso1p_Bet3p_Bet5p_Trs20p_Trs23p_Trs31p_Trs33p_complex [Golgi membrane] | several | - | - | -
AT250_GQ_6800866_misfold_er: AT250_GQ_6800866 Misfolding | AT250_GQ_6800866_folding → AT250_GQ_6800866_misfolding | endoplasmic reticulum | - | - | -
AT250_GQ_6800866_degradation_misfolding_er: AT250_GQ_6800866 Misfolding | AT250_GQ_6800866_misfolding → AT250_GQ_6800866_subunit | endoplasmic reticulum | - | - | -
AT250_GQ_6801396_folding_n: AT250_GQ_6801396 folding into n | AT250_GQ_6801396_peptide → AT250_GQ_6801396_folding | nucleus | - | - | -
AT250_GQ_6801396_misfold_n: AT250_GQ_6801396 Misfolding | AT250_GQ_6801396_folding → AT250_GQ_6801396_misfolding | nucleus | - | - | -
AT250_GQ_6801396_degradation_misfolding_n: AT250_GQ_6801396 Misfolding | AT250_GQ_6801396_misfolding → AT250_GQ_6801396_subunit | nucleus | - | - | -
AT250_GQ_6804378_folding_erm: AT250_GQ_6804378 folding into erm | AT250_GQ_6804378_peptide → AT250_GQ_6804378_folding | endoplasmic reticulum membrane | - | - | -
AT250_GQ_6804378_misfold_erm: AT250_GQ_6804378 Misfolding | AT250_GQ_6804378_folding → AT250_GQ_6804378_misfolding | endoplasmic reticulum membrane | - | - | -
AT250_GQ_6804378_degradation_misfolding_erm: AT250_GQ_6804378 Misfolding | AT250_GQ_6804378_misfolding → AT250_GQ_6804378_subunit | endoplasmic reticulum membrane | - | - | -
AT250_GQ_6805290_degradation_misfolding_c | AT250_GQ_6805290_misfolding → AT250_GQ_6805290_subunit | cytoplasm | - | - | -
r_AT250_GQ_6805290_subunit_degradation | 1067 H2O + 1067 ATP + AT250_GQ_6805290_subunit → 1067 H+ + 1067 Phosphate + 29 L-Glutamine + 32 L-Glutamate + 1067 ADP + 17 L-Methionine + 86 L-Serine + 37 L-Alanine + 39 L-Aspartate + 44 Glycine + 54 L-Asparagine + 18 L-Arginine + 13 L-Tryptophan + 66 L-Phenylalanine + 38 L-Lysine + 28 L-Tyrosine + 40 L-Threonine + 12 L-Cysteine + 119 L-Leucine + 21 L-Histidine + 49 L-Valine + 27 L-Proline + 53 L-Isoleucine | cytoplasm | - | - | -
AT250_GQ_6805290_GLNG_Golgi_N_linked_glycosylation_I_sec_Och1p_complex: AT250 GQ 6805290 M8 GLNG Golgi N linked glycosylation I sec Och1p complex | 8 GDP-D-mannose + AT250_GQ_6805290_M8 → 8 GDP + AT250_GQ_6805290_M8_GNG_G1 | Golgi | - | - | -
AT250_GQ_6805290_GLNG_Golgi_N_linked_glycosylation_II_sec_MPOLI_complex: AT250 GQ 6805290 M8 GLNG Golgi N linked glycosylation II sec MPOLI complex | 14.4 GDP-D-mannose + AT250_GQ_6805290_M8_GNG_G1 → 14.4 GDP + AT250_GQ_6805290_M8_GNG_G2 | Golgi | - | - | -
AT250_GQ_6805290_GLNG_Golgi_N_linked_glycosylation_III_sec_MPoLII_complex: AT250 GQ 6805290 M8 GLNG Golgi N linked glycosylation III sec MPoLII complex | 48 GDP-D-mannose + AT250_GQ_6805290_M8_GNG_G2 → 48 GDP + AT250_GQ_6805290_M8_GNG_G3 | Golgi | - | - | -
AT250_GQ_6805290_GLNG_Golgi_N_linked_glycosylation_II_sec_Mnn2pA_complex: AT250 GQ 6805290 M8 GLNG Golgi N linked glycosylation II sec Mnn2pA complex | 1.6 GDP-D-mannose + AT250_GQ_6805290_M8_GNG_G3 → 1.6 GDP + AT250_GQ_6805290_M8_GNG_G4 | Golgi | - | - | -
AT250_GQ_6805290_Mature: AT250_GQ_6805290_M8_GNG_G4 Mature | AT250_GQ_6805290_M8_GNG_G4 → AT250_GQ_6805290_M8_GNG_G4_mature | Golgi | - | - | -
AT250_GQ_6805290_GLNG_Golgi_N_linked_glycosylation_II_sec_Mnn2pB_complex: AT250 GQ 6805290 M8 GLNG Golgi N linked glycosylation II sec Mnn2pB complex | 1.6 GDP-D-mannose + AT250_GQ_6805290_M8_GNG_G3 → 1.6 GDP + AT250_GQ_6805290_M8_GNG_G4 | Golgi | - | - | -
AT250_GQ_6805290_GLNG_Golgi_N_linked_glycosylation_II_sec_Mnn2pC_complex: AT250 GQ 6805290 M8 GLNG Golgi N linked glycosylation II sec Mnn2pC complex | 1.6 GDP-D-mannose + AT250_GQ_6805290_M8_GNG_G3 → 1.6 GDP + AT250_GQ_6805290_M8_GNG_G4 | Golgi | - | - | -
PAS_FragB_0027_degradation_misfolding_c | PAS_FragB_0027_misfolding → PAS_FragB_0027_subunit | cytoplasm | - | - | -
r_PAS_FragB_0027_subunit_degradation | 1170 H2O + 1170 ATP + PAS_FragB_0027_subunit → 1170 H+ + 1170 Phosphate + 31 L-Glutamine + 76 L-Glutamate + 1170 ADP + 24 L-Methionine + 86 L-Serine + 40 L-Alanine + 64 L-Aspartate + 34 Glycine + 43 L-Asparagine + 32 L-Arginine + 7 L-Tryptophan + 38 L-Phenylalanine + 78 L-Lysine + 26 L-Tyrosine + 40 L-Threonine + 11 L-Cysteine + 111 L-Leucine + 11 L-Histidine + 56 L-Valine + 32 L-Proline + 61 L-Isoleucine | cytoplasm | - | - | -
PAS_FragB_0027_GLNG_Golgi_N_linked_glycosylation_I_sec_Och1p_complex: PAS FragB 0027 M8 GLNG Golgi N linked glycosylation I sec Och1p complex | GDP-D-mannose + PAS_FragB_0027_M8 → GDP + PAS_FragB_0027_M8_GNG_G1 | Golgi | - | - | -
PAS_FragB_0027_GLNG_Golgi_N_linked_glycosylation_II_sec_MPOLI_complex: PAS FragB 0027 M8 GLNG Golgi N linked glycosylation II sec MPOLI complex | 1.8 GDP-D-mannose + PAS_FragB_0027_M8_GNG_G1 → 1.8 GDP + PAS_FragB_0027_M8_GNG_G2 | Golgi | - | - | -
PAS_FragB_0027_GLNG_Golgi_N_linked_glycosylation_III_sec_MPoLII_complex: PAS FragB 0027 M8 GLNG Golgi N linked glycosylation III sec MPoLII complex | 6 GDP-D-mannose + PAS_FragB_0027_M8_GNG_G2 → 6 GDP + PAS_FragB_0027_M8_GNG_G3 | Golgi | - | - | -
PAS_FragB_0027_GLNG_Golgi_N_linked_glycosylation_II_sec_Mnn2pA_complex: PAS FragB 0027 M8 GLNG Golgi N linked glycosylation II sec Mnn2pA complex | 0.2 GDP-D-mannose + PAS_FragB_0027_M8_GNG_G3 → 0.2 GDP + PAS_FragB_0027_M8_GNG_G4 | Golgi | - | - | -